Phosphatidylethanolamine Biosynthesis PE(15:0/22:2(13Z,16Z)) (SMP0087557, PW088576)

Organism: Rattus norvegicus
Category: Metabolite Pathway / Metabolic
Propagated by homology from SMP00151

Summary:
Phosphatidylethanolamines (PE) are a class of phospholipids that incorporate a phosphoric acid headgroup into a diacylglycerol backbone. They are the second most abundant phospholipid in eukaryotic cell membranes, and contrary to phosphatidylcholine, it is concentrated with phosphatidylserine in the cell membrane's inner leaflet. In the visualization, all enzymes that are dark green in colour are membrane-localized. The first pathway synthesizes phosphatidylethanolamine from ethanolamine via the Kennedy pathway. First, the cytosol-localized enzyme choline/ethanolamine kinase catalyzes the conversion of choline into phosphocholine. Second, choline-phosphate cytidylyltransferase, localized to the endoplasmic reticulum membrane, catalyzes the conversion of phosphocholine to CDP-choline. Last, choline/ethanolaminephosphotransferase catalyzes phosphatidylcholine biosynthesis from CDP-choline. It requires either magnesium or manganese ions as cofactors. Phosphatidylethanolamine is also synthesized from phosphatidylserine at the mitochondrial inner membrane by phosphatidylserine decarboxylase. Phosphatidylserine, itself, is synthesized using a base-exchange reaction with phosphatidylcholine. This reaction is catalyzed by phosphatidylserine synthase which is located in the endoplasmic reticulum membrane.

Reactions and transport:
1. PC(15:0/22:2(13Z,16Z)) + L-Serine => Choline + PS(15:0/22:2(13Z,16Z)); catalysed by Phosphatidylserine synthase 1 (Ptdss1); EC 2.7.8.-
2. Transport: PS(15:0/22:2(13Z,16Z)) [Endoplasmic Reticulum Membrane] => PS(15:0/22:2(13Z,16Z)) [Mitochondrial Inner Membrane]
3. PS(15:0/22:2(13Z,16Z)) => Carbon dioxide + PE(15:0/22:2(13Z,16Z)); catalysed by Phosphatidylserine decarboxylase proenzyme, mitochondrial (Pisd)
4. Transport: PE(15:0/22:2(13Z,16Z)) [Endoplasmic Reticulum Membrane] => PE(15:0/22:2(13Z,16Z)) [Mitochondrial Inner Membrane]
5. Ethanolamine + Adenosine triphosphate => Adenosine diphosphate + Hydrogen Ion + O-Phosphoethanolamine; catalysed by Choline/ethanolamine kinase (Chka); EC 2.7.1.82
6. Cytidine triphosphate + O-Phosphoethanolamine => CDP-Ethanolamine + Pyrophosphate; catalysed by Ethanolamine-phosphate cytidylyltransferase (Pcyt2); EC 2.7.7.14
7. CDP-Ethanolamine + DG(15:0/22:2(13Z,16Z)/0:0) => Cytidine monophosphate + PE(15:0/22:2(13Z,16Z)); catalysed by Cholinephosphotransferase 1 (Chpt1)

Linked pathways:
Phosphatidylcholine Biosynthesis via PC(15:0/22:2(13Z,16Z))

Proteins:
Phosphatidylserine decarboxylase proenzyme, mitochondrial (Pisd, D3ZAW2); Phosphatidylserine synthase 1 (Ptdss1, Q5PQL5); Ethanolamine-phosphate cytidylyltransferase (Pcyt2, O88637); Choline kinase alpha (Chka, Q01134); Cholinephosphotransferase 1 (Chpt1, Q66H21)

Metabolites:
Adenosine diphosphate; Adenosine triphosphate; CDP-Ethanolamine; Carbon dioxide; Choline; Cytidine monophosphate; Cytidine triphosphate; DG(15:0/22:2(13Z,16Z)/0:0); Ethanolamine; Hydrogen Ion; L-Serine; O-Phosphoethanolamine; PC(15:0/22:2(13Z,16Z)); PE(15:0/22:2(13Z,16Z)); PS(15:0/22:2(13Z,16Z)); Pyrophosphate

References:
PMID 15057822, PMID 15632090, PMID 22673903, PMID 15489334, PMID 6862014, PMID 2618245